Polycyclic aromatic hydrocarbon degradation in Geobacillus thermodenitrificans (strain NG80-2)
Subsystem of Path2Models BMID000000141494, a genome-scale metabolic model of Geobacillus thermodenitrificans (strain NG80-2). It holds 3 reactions and 2 genes.
The model assigns no subsystems; reactions are grouped by the KEGG pathway of their KEGG reaction, so a group may be only a fragment of its pathway. Arrows are two-way because the pipeline did not curate directions.

reaction | equation | compartment | EC | gene rule | PMID
R05657 | 1-phenanthrol + CH3-R <=> L-argininium(1+) + 1-methoxyphenanthrene | intracellular | 2.1.1.- | GTNG_0318 or GTNG_0401 | -
R09180 | CH3-R + 1-Hydroxy-6-methoxypyrene <=> 1,6-Dimethoxypyrene + L-argininium(1+) | intracellular | 2.1.1.- | GTNG_0318 or GTNG_0401 | -
R09177 | H(+) + S-adenosyl-L-homocysteine + 1-Methoxypyrene <=> S-adenosyl-L-methionine + 1-Hydroxypyrene | intracellular | 2.1.1.- | GTNG_0318 or GTNG_0401 | -

Genes: GTNG_0318, GTNG_0401